Fatty acid ester pathway in Saccharomyces cerevisiae S288C
Subsystem of Model Exported from COBRA Toolbox (hongzhonglu/yeast_GEM_multi_omics_analysis), a genome-scale metabolic model of Saccharomyces cerevisiae S288C. It holds 23 reactions and 23 genes.

reaction | equation | compartment | EC | gene rule | PMID
alcohol acyltransferase (hexanoyl-CoA) | ethanol + hexanoyl-CoA ⇌ CoA + ethyl hexanoate | cytoplasm | - | EHT1 or EEB1 | -
alcohol acyltransferase (octanoyl-CoA) | ethanol + octanoyl-CoA ⇌ CoA + ethyl octanoate | cytoplasm | - | EHT1 or EEB1 | -
alcohol acyltransferase (butyryl-CoA) | ethanol + butanoyl-CoA ⇌ CoA + ethyl butanoate | cytoplasm | - | EHT1 or EEB1 | -
alcohol acetyltransferase (hexanol) | acetyl-CoA + hexanol ⇌ CoA + hexyl acetate | cytoplasm | - | ATF2 or ATF1 or EAT1 | -
alcohol acyltransferase (decanoyl-CoA) | ethanol + decanoyl-CoA ⇌ CoA + ethyl decanoate | cytoplasm | - | EHT1 or EEB1 | -
pyruvate decarboxylase (aldedyde-forming) | 2-oxobutanoate + H+ → CO2 + propanal | cytoplasm | - | PDC6 or PDC1 or PDC5 | -
aldehyde dehydrogenase (1-propanol, NAD) | H+ + NADH + propanal → NAD + propanol | cytoplasm | - | ADH5 or SFA1 or ADH1 | -
alcohol acetyltransferase (propanol) | acetyl-CoA + propanol → CoA + propyl acetate | cytoplasm | - | ATF2 or ATF1 or EAT1 | -
aldehyde dehydrogenase (1-propanol, NADP) | H+ + NADPH + propanal → NADP(+) + propanol | cytoplasm | - | ADH7 or YPR1 or ADH6 | -
aldehyde dehydrogenase (1-propanol, NAD) | H+ + NADH + propanal → NAD + propanol | cytoplasm | - | ADH4 or ADH3 | -
aldehyde dehydrogenase (methionol, NAD) | H+ + NADH + methional → NAD + methionol | cytoplasm | - | ADH5 or SFA1 or ADH1 | -
alcohol acetyltransferase (methionol) | acetyl-CoA + methionol → CoA + methionyl acetate | cytoplasm | - | ATF2 or ATF1 or EAT1 | -
aldehyde dehydrogenase (methionol, NAD) | H+ + NADH + methional → NAD + methionol | cytoplasm | - | ADH4 or ADH3 | -
aldehyde dehydrogenase (methionol, NADP) | H+ + NADPH + methional → NADP(+) + methionol | cytoplasm | - | ADH7 or YPR1 or ADH6 | -
pyruvate decarboxylase (hydroxy-phenyl) | 3-(4-hydroxyphenyl)pyruvate + H+ → CO2 + (4-hydroxyphenyl)acetaldehyde | cytoplasm | - | PDC6 or PDC1 or PDC5 | -
aldehyde dehydrogenase (tyrosol, NAD) | H+ + NADH + (4-hydroxyphenyl)acetaldehyde → NAD + tyrosol | cytoplasm | - | ADH5 or SFA1 or ADH1 | -
alcohol acetyltransferase (tyrosol) | acetyl-CoA + tyrosol → CoA + tyrosyl acetate | cytoplasm | - | ATF2 or ATF1 or EAT1 | -
aldehyde dehydrogenase (tyrosol, NADP) | H+ + NADPH + (4-hydroxyphenyl)acetaldehyde → NADP(+) + tyrosol | cytoplasm | - | ADH7 or YPR1 or ADH6 | -
aldehyde dehydrogenase (tyrosol, NAD) | H+ + NADH + (4-hydroxyphenyl)acetaldehyde → NAD + tyrosol | cytoplasm | - | ADH4 or ADH3 | -
short-chain-fatty-acid-CoA ligase (propionate) | ATP + CoA + propionate ⇌ AMP + diphosphate + propionyl-CoA | cytoplasm | - | FAA1 or FAA2 or FAA3 or FAA4 | -
alcohol acyltransferase (propionyl-CoA) | ethanol + propionyl-CoA ⇌ CoA + ethyl propionate | cytoplasm | - | EHT1 or EEB1 | -
isobutyraldehyde dehydrogenase, c | H2O + isobutyraldehyde + NAD ⇌ 2 H+ + NADH + isobutyrate | cytoplasm | - | ALD4 or ALD6 | -
ethyl-isobutyrate esterase, c | ethanol + H+ + isobutyrate ⇌ H2O + ethyl isobutyrate | cytoplasm | - | IAH1 | -

Genes: EHT1, EEB1, ATF2, ATF1, EAT1, PDC6, PDC1, PDC5, ADH5, SFA1, ADH1, ADH4, ADH3, ADH7, YPR1, ADH6, FAA1, FAA2, FAA3, FAA4, ALD4, ALD6, IAH1